Aminosugar metabolism in Enterococcus faecalis T1
Subsystem of AGORA2 Enterococcus faecalis T1, a genome-scale metabolic model of Enterococcus faecalis T1, version 2.01. It holds 14 reactions and 24 genes.

1. N-Acetylglucosamine Kinase (ACGAMK), EC 2.7.1.59
   N-acetyl-D-glucosamine + ATP => N-acetyl-D-glucosamine 6-phosphate(2-) + ADP + H+  (cytosol)
   Rhea 17420; KEGG R01201; MetaNetX MNXR95249

2. Phosphoacetylglucosamine Mutase (ACGAMPM), EC 5.4.2.3
   N-acetyl-D-glucosamine 6-phosphate(2-) <=> N-Acetyl-D-glucosamine 1-phosphate  (cytosol)
   Genes: EFAG_RS11455 or WP_002356179.1
   MetaNetX MNXR95250

3. UDP-N-Acetylglucosamine Diphosphorylase (UAGDP), EC 2.7.7.23
   N-Acetyl-D-glucosamine 1-phosphate + H+ + UTP => Diphosphate + UDP-N-acetyl-alpha-D-glucosamine(2-)  (cytosol)
   Genes: 565636.4.1053_5_4.peg
   MetaNetX MNXR105033

4. UDP-N-acetylglucosamine 2-epimerase (UAG2E), EC 5.1.3.14
   UDP-N-acetyl-alpha-D-glucosamine(2-) <=> UDP-N-acetyl-D-mannosamine  (cytosol)
   Genes: WP_002387311.1 or EFAG_RS07220
   MetaNetX MNXR55976

5. beta-1,4-N-acetylmannosaminyltransferase (UACMAMAT), EC 2.4.1.187
   UDP-N-acetyl-D-mannosamine + Undecaprenyl diphospho N-acetyl-glucosamine <=> N-Acetyl-beta-D-mannosaminyl-1,4-N-acetyl-D- glucosaminyldiphosphoundecaprenol + H+ + UDP  (cytosol)
   MetaNetX MNXR71097

6. UDP-N-acetyl-D-glucosamine 2-epimerase (Hydrolysis) (UAG2EMA), EC 3.2.1.183, 5.1.3.14, 5.1.3.7
   H2O + UDP-N-acetyl-alpha-D-glucosamine(2-) <=> N-acetyl-D-mannosamine + H+ + UDP  (cytosol)
   Genes: WP_002387311.1 or EFAG_RS07220
   KEGG R00414; MetaNetX MNXR105025

7. N-Acetyl-D-Mannosamine Kinase (AMANK), EC 2.7.1.60
   N-acetyl-D-mannosamine + ATP => N-acetyl-D-mannosamine 6-phosphate(2-) + ADP + H+  (cytosol)
   Genes: WP_002357159.1
   Rhea 25256; KEGG R02705; MetaNetX MNXR95805

8. N-acetylmannosamine 6-phosphate epimerase (AMANAPEr), EC 5.1.3.9
   N-acetyl-D-mannosamine 6-phosphate(2-) <=> N-acetyl-D-glucosamine 6-phosphate(2-)  (cytosol)
   Genes: WP_002370615.1
   MetaNetX MNXR81674

9. N-Acetylglucosamine-6-Phosphate Deacetylase (AGDC), EC 3.5.1.25
   N-acetyl-D-glucosamine 6-phosphate(2-) + H2O => Acetate + D-Glucosamine 6-phosphate  (cytosol)
   Genes: EFAG_RS17905 or EFAG_RS06735 or WP_002357814.1 or WP_002403320.1
   Rhea 22939; KEGG R02059; MetaNetX MNXR95528

10. Glucosamine-6-Phosphate Deaminase (G6PDA), EC 3.5.99.6
   D-Glucosamine 6-phosphate + H2O => D-Fructose 6-phosphate + Ammonium  (cytosol)
   Genes: (EFAG_RS08175 or WP_002355352.1 or EFAG_RS08100) or WP_002357547.1
   Rhea 12175; KEGG R00765; MetaNetX MNXR99905

11. Glutamine-Fructose-6-Phosphate Transaminase (GF6PTA), EC 2.6.1.16
   D-Fructose 6-phosphate + L-glutamine => D-Glucosamine 6-phosphate + L-glutamate  (cytosol)
   Genes: 565636.4.1344.peg
   MetaNetX MNXR100107

12. UDP-N-Acetylglucosamine 4-Epimerase (UAG4E), EC 5.1.3.7
   UDP-N-acetyl-alpha-D-glucosamine(2-) <=> UDP-N-acetyl-D-galactosamine(2-)  (cytosol)
   Genes: EFAG_RS08565 or EFAG_RS07340 or EFAG_RS12115 or EFAG_RS14295
   MetaNetX MNXR55978

13. UDP-N-acetylglucosamine 1-carboxyvinyltransferase (EC 2.5.1.7) (UAGCVT_r)
   Phosphoenolpyruvate + UDP-N-acetyl-alpha-D-glucosamine(2-) <=> phosphate + UDP-N-acetyl-3-O-(1-carboxyvinyl)-D-glucosamine  (cytosol)
   Genes: WP_002356562.1 or EFAG_RS12945 or EFAG_RS18590 or WP_002357969.1
   MetaNetX MNXR55980

14. UDPglucosamine 4-epimerase (G4E)
   UDP-glucosamine <=> UDP-galactosamine  (cytosol)
   Genes: EFAG_RS14295 or EFAG_RS12115 or EFAG_RS08565 or EFAG_RS07340

Genes: EFAG_RS11455, WP_002356179.1, EFAG_RS17905, EFAG_RS06735, WP_002357814.1, WP_002403320.1, WP_002370615.1, WP_002357159.1, EFAG_RS14295, EFAG_RS12115, EFAG_RS08565, EFAG_RS07340, EFAG_RS08175, WP_002355352.1, EFAG_RS08100, WP_002357547.1, 565636.4.1344.peg, WP_002387311.1, EFAG_RS07220, WP_002356562.1, EFAG_RS12945, EFAG_RS18590, WP_002357969.1, 565636.4.1053_5_4.peg